Valine, leucine, and isoleucine metabolism in Staphylococcus aureus M0363
Subsystem of AGORA2 Staphylococcus aureus M0363, a genome-scale metabolic model of Staphylococcus aureus M0363, version 2.01. It holds 33 reactions and 26 genes.

- 2-methylbutanoyl-CoA(4-) + dihydrolipoamide ⇌ S-(2-Methylbutanoyl)-dihydrolipoamide + CoA in the cytosol. (S)-2-methylbutanoyl-CoA:enzyme N6-(dihydrolipoyl)lysine S-(2-methylbutanoyl)transferase (EC 2.3.1.168), encoded by UGY_RS11115. MetaNetX MNXR80058.
- dihydrolipoamide + Isovaleryl-CoA ⇌ S-(2-Methylbutanoyl)-dihydrolipoamide + CoA in the cytosol. 3-methylbutanoyl-CoA:enzyme N6-(dihydrolipoyl)lysine (EC 2.3.1.168), encoded by UGY_RS11115. MetaNetX MNXR80105.
- 2-Methyl-1-hydroxybutyl-TPP + lipoamide ⇌ S-(2-Methylbutanoyl)-dihydrolipoamide + Thiamine diphosphate in the cytosol. LPAMMBT2 (EC 1.2.4.4), encoded by UGY_RS11125 and UGY_RS11120. MetaNetX MNXR80309.
- 3-methyl-2-oxobutanoate + H+ + Thiamine diphosphate → 2-Methyl-1-hydroxypropyl-TPP + CO2 in the cytosol. Branched-chain alpha-keto acid dehydrogenase, E1 component, beta subunit (EC 1.2.4.4), encoded by UGY_RS11125 and UGY_RS11120. MetaNetX MNXR75110.
- 2-Methyl-1-hydroxypropyl-TPP + lipoamide ⇌ S-(2-Methylpropanoyl)-dihydrolipoamide + Thiamine diphosphate in the cytosol. LPAMMPT (EC 1.2.4.4), encoded by UGY_RS11120 and UGY_RS11125. MetaNetX MNXR80306.
- dihydrolipoamide + isobutyryl-CoA(4-) ⇌ S-(2-Methylpropanoyl)-dihydrolipoamide + CoA in the cytosol. 2-methylpropanoyl-coa[c]:enzyme N6-(dihydrolipoyl)lysine (EC 2.3.1.168), encoded by UGY_RS11115. MetaNetX MNXR79575.
- 3-methyl-2-oxopentanoate + H+ + Thiamine diphosphate → 2-Methyl-1-hydroxybutyl-TPP + CO2 in the cytosol. 3 methyl 2 oxopentanoate decarboxylase (EC 1.2.4.4), encoded by UGY_RS11125 and UGY_RS11120. MetaNetX MNXR80308.
- 4-methyl-2-oxopentanoate + H+ + Thiamine diphosphate → 3-Methyl-1-hydroxybutyl-TPP + CO2 in the cytosol. 4-methyl-2-oxopentanoate decarboxylase (EC 1.2.4.4), encoded by UGY_RS11125 and UGY_RS11120. MetaNetX MNXR75112.
- 3-Methyl-1-hydroxybutyl-TPP + lipoamide ⇌ S-(3-Methylbutanoyl)-dihydrolipoamide + Thiamine diphosphate in the cytosol. LPAMMBT (EC 1.2.4.4), encoded by UGY_RS11120 and UGY_RS11125. MetaNetX MNXR80307.
- 2-Oxobutanoate + Hydroxy ethyl Thiamin diphosphate ⇌ (S)-2-Aceto-2-hydroxybutanoate + Thiamine diphosphate in the cytosol. (S)-2-Aceto-2-hydroxybutanoate pyruvate-lyase (carboxylating) (EC 2.2.1.6), encoded by 1158525.3.1932_6.peg or 1158525.3.1933_7.peg. MetaNetX MNXR79679.
- (S)-2-Aceto-2-hydroxybutanoate ⇌ (R)-3-Hydroxy-3-methyl-2-oxopentanoate in the cytosol. (S)-2-Aceto-2-hydroxybutanoate isomerase (EC 1.1.1.86, 5.4.99.3), encoded by UGY_RS13805. MetaNetX MNXR76597.
- (R)-2,3-Dihydroxy-3-methylpentanoate + NADP+ ⇌ (R)-3-Hydroxy-3-methyl-2-oxopentanoate + H+ + NADPH in the cytosol. (R)-2,3-Dihydroxy-3-methylpentanoate:NADP+ oxidoreductase (EC 1.1.1.86), encoded by UGY_RS13805. MetaNetX MNXR83171.
- (S)-2-Aceto-2-hydroxybutanoate + H+ + NADPH ⇌ (R)-2,3-Dihydroxy-3-methylpentanoate + NADP+ in the cytosol. ketol-acid reductoisomerase (2-Acetolactate) (EC 1.1.1.86), encoded by 1158525.3.1934.peg.
- (R)-2,3-Dihydroxy-3-methylpentanoate → 3-methyl-2-oxopentanoate + H2O in the cytosol. Dihydroxy-acid dehydratase (2,3-dihydroxy-3-methylpentanoate) (EC 4.2.1.9), encoded by 1158525.3.1931.peg. MetaNetX MNXR79704.
- 2-Oxoglutarate + L-isoleucine ⇌ 3-methyl-2-oxopentanoate + L-glutamate in the cytosol. Isoleucine Transaminase (EC 2.6.1.42), encoded by 1158525.3.414_18.peg. Rhea 24804; KEGG R02199; MetaNetX MNXR96228.
- 2-Oxoglutarate + L-leucine ⇌ 4-methyl-2-oxopentanoate + L-glutamate in the cytosol. Leucine Transaminase (EC 2.6.1.42, 2.6.1.6, 2.6.1.67), encoded by 1158525.3.414_18.peg. Rhea 18324; KEGG R01090; MetaNetX MNXR96229.
- 2-Oxoglutarate + L-valine ⇌ 3-methyl-2-oxobutanoate + L-glutamate in the cytosol. Valine Transaminase (EC 2.6.1.42, 2.6.1.6), encoded by 1158525.3.414_18.peg. KEGG R01214; MetaNetX MNXR96230.
- 3-Carboxy-3-hydroxy-4-methylpentanoate + CoA + H+ ⇌ 3-methyl-2-oxobutanoate + Acetyl-CoA + H2O in the cytosol. 3-methyl-2-oxobutanoate synthase (EC 2.3.3.13, 4.1.3.12), encoded by 1158525.3.1935.peg. MetaNetX MNXR3135.
- H+ + Pyruvate + Thiamine diphosphate → CO2 + Hydroxy ethyl Thiamin diphosphate in the cytosol. pyruvatethiamin diphosphate acetaldehydetransferase (EC 2.2.1.6), encoded by UGY_RS04450 or (UGY_RS13795 and UGY_RS13800) or UGY_RS14590 or (UGY_RS09040 and UGY_RS09035). MetaNetX MNXR73600.
- (S)-2-Acetolactate + Thiamine diphosphate ⇌ Hydroxy ethyl Thiamin diphosphate + Pyruvate in the cytosol. 2-Acetolactate pyruvate-lyase (carboxylating) (EC 2.2.1.6), encoded by 1158525.3.1932_6.peg or 1158525.3.1933_7.peg. MetaNetX MNXR70454.
- S-Acetyldihydrolipoamide + Thiamine diphosphate → Hydroxy ethyl Thiamin diphosphate + lipoamide in the cytosol. Lipoamide synthase (EC 1.2.4.1), encoded by UGY_RS09035 and UGY_RS09040. MetaNetX MNXR79609.
- 2 2-methylbutanoyl-CoA(4-) + O2 → 2 2-methylcrotonoyl-CoA(4-) + 2 H2O in the cytosol. (S)-2-methylbutanoyl-CoA:oxygen 2,3-oxidoreductase (EC 1.3.8.1), encoded by UGY_RS14955 or UGY_RS04385. MetaNetX MNXR79601.
- (R)-2,3-Dihydroxy-3-methylbutanoate → 3-methyl-2-oxobutanoate + H2O in the cytosol. dihydroxy-acid dehydratase (2,3-dihydroxy-3-methylbutanoate) (EC 4.2.1.9), encoded by 1158525.3.1931.peg. MetaNetX MNXR68691.
- 3-hydroxy-2-methylpropanoate + NAD+ → 2-methyl-3-oxopropanoate + H+ + NADH in the cytosol. 3 hydroxyisobutyrate dehydrogenase (EC 1.1.1.31), encoded by UGY_RS15260 or UGY_RS04660. MetaNetX MNXR2960.
- D-erythro-3-Methylmalate + NAD+ → 2-Oxobutanoate + CO2 + NADH in the cytosol. (2R,3S)-3-methylmalate:NAD+ oxidoreductase, encoded by 1158525.3.1936.peg.
- 3-Carboxy-2-hydroxy-4-methylpentanoate + NAD+ ⇌ 3-Carboxy-4-methyl-2-oxopentanoate + H+ + NADH in the cytosol. 3-isopropylmalate dehydrogenase (EC 1.1.1.85), encoded by 1158525.3.1936.peg. MetaNetX MNXR3132.
- 3-Carboxy-4-methyl-2-oxopentanoate + H+ → 4-methyl-2-oxopentanoate + CO2 in the cytosol. 2-Oxo-4-methyl-3-carboxypentanoate decarboxylation (EC 1.1.1.85), no gene assigned. MetaNetX MNXR3962.
- 3-Carboxy-2-hydroxy-4-methylpentanoate ⇌ 2-Isopropylmaleate + H2O in the cytosol. 3-isopropylmalate dehydratase (EC 4.2.1.33), encoded by 1158525.3.1937_15.peg or 1158525.3.1938_16.peg. MetaNetX MNXR3134.
- 2-Isopropylmaleate + H2O ⇌ 3-Carboxy-3-hydroxy-4-methylpentanoate in the cytosol. 2-isopropylmalate hydratase (EC 4.2.1.33), encoded by 1158525.3.1937_15.peg or 1158525.3.1938_16.peg. MetaNetX MNXR3133.
- (R)-2,3-Dihydroxy-3-methylbutanoate + NADP+ ⇌ (S)-2-Acetolactate + H+ + NADPH in the cytosol. ketol-acid reductoisomerase (2,3-dihydroxy-3-methylbutanoate) (EC 1.1.1.86), encoded by 1158525.3.1934.peg. MetaNetX MNXR69294.
- (S)-2-Acetolactate ⇌ 2-Oxo-3-hydroxyisovalerate in the cytosol. (S)-2-Acetolactate isomerase (EC 5.4.99.3, 1.1.1.86), encoded by 1158525.3.1934.peg. MetaNetX MNXR74397.
- (R)-2,3-Dihydroxy-3-methylbutanoate + NADP+ ⇌ 2-Oxo-3-hydroxyisovalerate + H+ + NADPH in the cytosol. ketol-acid reductoisomerase (2,3-dihydroxy-3-methylbutanoate) (EC 1.1.1.86), encoded by 1158525.3.1934.peg. MetaNetX MNXR74267.
- 2-methylacetoacetyl-CoA(4-) + CoA → Acetyl-CoA + Propanoyl-CoA in the cytosol. 2-Methylacetyl-CoA thiolase (EC 2.3.1.16), encoded by UGY_RS05255 or UGY_RS06290 or UGY_RS04655. MetaNetX MNXR342.

Genes: UGY_RS13805, UGY_RS11115, UGY_RS11125, UGY_RS11120, 1158525.3.1935.peg, 1158525.3.1932_6.peg, 1158525.3.1933_7.peg, UGY_RS04450, UGY_RS13795, UGY_RS13800, UGY_RS14590, UGY_RS09040, UGY_RS09035, UGY_RS14955, UGY_RS04385, 1158525.3.1934.peg, 1158525.3.1931.peg, UGY_RS15260, UGY_RS04660, 1158525.3.414_18.peg, 1158525.3.1936.peg, 1158525.3.1937_15.peg, 1158525.3.1938_16.peg, UGY_RS05255, UGY_RS06290, UGY_RS04655